A KEGG organism pathway
Organism: Methanobrevibacter arboriphilus (Prokaryotes > Archaea > Methanobacteriota > Methanobrevibacter)
Projected from a reference pathway through KEGG orthologs, so not all of it need apply to this organism.
Only part of this genome's gene assignments is listed here.

[Reactions]
* 2-Hydroxymuconate <=> gamma-Oxalocrotonate (R03966, EC 5.3.2.6). Catalysed by 4-oxalocrotonate tautomerase: MarbSA_09850.
* 2-Hydroxy-5-methyl-cis,cis-muconate <=> 2-Oxo-5-methyl-cis-muconate (R05389, EC 5.3.2.6). Catalysed by 4-oxalocrotonate tautomerase: MarbSA_09850.
* 2-Carboxy-2,5-dihydro-5-oxofuran-2-acetate => 2-Oxo-2,3-dihydrofuran-5-acetate. 2-Carboxy-2,5-dihydro-5-oxofuran-2-acetate <=> 2-Oxo-2,3-dihydrofuran-5-acetate + CO2 (R03470, EC 4.1.1.44). Catalysed by 4-carboxymuconolactone decarboxylase: MarbSA_04570, MarbSA_13490.
* Phenol => 4-Hydroxybenzoate. 4-Hydroxybenzoate <=> Phenol + CO2 (R01238, EC 4.1.1.61). Catalysed by flavin prenyltransferase: MarbSA_00430.

This pathway is Degradation of aromatic compounds - Methanobrevibacter arboriphilus.
KEGG pathway maro01220
Class: Pathway map
